Path2Models BMID000000142052: Biotin metabolism
Organism: Oscillatoria acuminata PCC 6304
14 reactions and 10 genes.
The model assigns no subsystems; reactions are grouped by the KEGG pathway of their KEGG reaction, so a group may be only a fragment of its pathway. Arrows are two-way because the pipeline did not curate directions.

1. Biotinyl-5'-AMP:apo-[carboxylase] ligase (AMP-forming) (MNXR48741_i), EC 6.3.4.10, 6.3.4.11, 6.3.4.15, 6.3.4.9
   H(+) + AMP + Holo-[carboxylase] <=> biotinyl-5'-AMP + Apo-[carboxylase]  (intracellular)
   Genes: Oscil6304_1500
   KEGG R05145

2. biotin:CoA ligase (AMP-forming) (MNXR934_i), EC 6.2.1.11, 6.3.4.10, 6.3.4.11, 6.3.4.15, 6.3.4.9
   H(+) + ATP + biotin <=> diphosphate(3-) + biotinyl-5'-AMP  (intracellular)
   Genes: Oscil6304_1500
   KEGG R01074

3. dethiobiotin:sulfur sulfurtransferase (MNXR59220_i), EC 2.8.1.6
   2 H(+) + dethiobiotin(1-) + 2 S-adenosyl-L-methionine + 2 e(-) + a sulfur acceptor <=> biotin + 2 5'-deoxyadenosine + 2 L-methionine zwitterion  (intracellular)
   Genes: Oscil6304_1132
   KEGG R01078

4. 7,8-Diaminononanoate:carbon-dioxide cyclo-ligase (MNXR1455_i), EC 6.3.3.3
   3 H(+) + dethiobiotin(1-) + ADP + phosphate <=> 7,8-diaminononanoate cation + CO(2) + ATP  (intracellular)
   Genes: Oscil6304_1805
   KEGG R03182

5. 6-Carboxyhexanoyl-CoA:L-alanine C-carboxyhexanoyltransferase (decarboxylating) (MNXR733_i), EC 2.3.1.47
   H(+) + L-alanine zwitterion + pimeloyl-CoA(5-) <=> 8-amino-7-oxononanoic acid zwitterion + CoA + CO(2)  (intracellular)
   Genes: Oscil6304_0360
   KEGG R03210

6. RXN-11484.c (MNXR61376_i), EC 2.3.1.47
   8-amino-7-oxononanoic acid zwitterion + CO(2) + holo-[acyl-carrier protein] <=> Pimelyl-[acyl-carrier protein] + L-alanine zwitterion  (intracellular)
   Genes: Oscil6304_0360
   KEGG R10124

7. glutaryl-[acp]-methyl-ester:malonyl-[acyl-carrier protein] C-acyltransferase (decarboxylating) (MNXR61371_i), EC 2.3.1.179, 2.3.1.41
   CO(2) + holo-[acyl-carrier protein] + 3-Ketopimeloyl-[acp] methyl ester <=> carboxyacetyl-[acyl-carrier protein] + Glutaryl-[acp] methyl ester  (intracellular)
   Genes: Oscil6304_3040 or Oscil6304_3598
   KEGG R10119

8. glutaryl-[acp]-methyl-ester:NADP+ oxidoreductase (MNXR61370_i), EC 1.3.1.10
   H(+) + NADPH + Enoylglutaryl-[acp] methyl ester <=> NADP(+) + Glutaryl-[acp] methyl ester  (intracellular)
   Genes: Oscil6304_4734
   KEGG R10118

9. 3-hydroxyglutaryl-[acp]-methyl-ester:NADP+ oxidoreductase (MNXR61368_i), EC 1.1.1.100
   H(+) + NADPH + 3-Ketoglutaryl-[acp] methyl ester <=> NADP(+) + 3-Hydroxyglutaryl-[acp] methyl ester  (intracellular)
   Genes: Oscil6304_1628 or Oscil6304_3318
   KEGG R10116

10. 3-hydroxyglutaryl-[acp]-methyl-ester hydro-lyase (MNXR61369_i), EC 4.2.1.59
   H2O + Enoylglutaryl-[acp] methyl ester <=> 3-Hydroxyglutaryl-[acp] methyl ester  (intracellular)
   Genes: Oscil6304_5970
   KEGG R10117

11. 3-hydroxypimeloyl-[acp]-methyl-ester:NADP+ oxidoreductase (MNXR61372_i), EC 1.1.1.100
   H(+) + NADPH + 3-Ketopimeloyl-[acp] methyl ester <=> NADP(+) + 3-Hydroxypimeloyl-[acp] methyl ester  (intracellular)
   Genes: Oscil6304_1628 or Oscil6304_3318
   KEGG R10120

12. 3-hydroxypimeloyl-[acp]-methyl-ester hydro-lyase (MNXR61373_i), EC 4.2.1.59
   H2O + Enoylpimeloyl-[acp] methyl ester <=> 3-Hydroxypimeloyl-[acp] methyl ester  (intracellular)
   Genes: Oscil6304_5970
   KEGG R10121

13. pimelyl-[acyl-carrier protein]-methyl-ester:NADP+ oxidoreductase (MNXR61374_i), EC 1.3.1.10
   H(+) + NADPH + Enoylpimeloyl-[acp] methyl ester <=> Pimelyl-[acyl-carrier protein] methyl ester + NADP(+)  (intracellular)
   Genes: Oscil6304_4734
   KEGG R10122

14. malonyl-[acyl-carrier protein]-methyl-ester:malonyl-[acyl-carrier protein] C-acyltransferase (MNXR61367_i), EC 2.3.1.179, 2.3.1.41
   CO(2) + holo-[acyl-carrier protein] + 3-Ketoglutaryl-[acp] methyl ester <=> carboxyacetyl-[acyl-carrier protein] + Malonyl-[acp] methyl ester  (intracellular)
   Genes: Oscil6304_3040 or Oscil6304_3598
   KEGG R10115